One subsystem of AGORA2 Escherichia coli E482, a genome-scale metabolic model of Escherichia coli E482, version 2.01: 4 reactions and 2 genes.

- Coniferaldehyde + H2O + NADP+ ⇌ Ferulate + 2 H+ + NADPH in the cytosol. Coniferyl aldehyde:NADP oxidoreductase, encoded by ERDG_RS17075 or WP_001299679.1.
- Coniferaldehyde + H2O + NAD+ ⇌ Ferulate + 2 H+ + NADH in the cytosol. Coniferyl aldehyde:NAD oxidoreductase, encoded by ERDG_RS17075 or WP_001299679.1.
- H2O + NADP+ + Sinapaldehyde ⇌ 2 H+ + NADPH + Sinapate in the cytosol. sinapoyl aldehyde:NADP oxidoreductase, encoded by ERDG_RS17075 or WP_001299679.1.
- H2O + NAD+ + Sinapaldehyde ⇌ 2 H+ + NADH + Sinapate in the cytosol. sinapoyl aldehyde:NAD oxidoreductase, encoded by ERDG_RS17075 or WP_001299679.1.

Genes: ERDG_RS17075, WP_001299679.1

Subsystem: Phenylpropanoid biosynthesis